One subsystem of AGORA2 Escherichia coli 2722950, a genome-scale metabolic model of Escherichia coli 2722950, version 2.01: 3 reactions and 2 genes.

- 3-Hydroxy-OPC4-CoA + NAD+ <-> 3-Oxo-OPC4-CoA + H+ + NADH in the cytosol. 3-Hydroxy-OPC4-CoA :NAD+ Oxidoreductase, encoded by EC2722950_RS22135 or EC2722950_RS14165.
- 3-Hydroxy-OPC6-CoA + NAD+ <-> 3-Oxo-OPC6-CoA + H+ + NADH in the cytosol. 3-Hydroxy-OPC6-CoA:NAD+ Oxidoreductase, encoded by EC2722950_RS14165 or EC2722950_RS22135.
- 3-Hydroxy-OPC8-CoA + NAD+ <-> 3-Oxo-OPC8-CoA + H+ + NADH in the cytosol. 3-Hydroxy-OPC8-CoA:NAD+ Oxidoreductase, encoded by EC2722950_RS22135 or EC2722950_RS14165.

Genes: EC2722950_RS22135, EC2722950_RS14165

Subsystem: Fatty acid biosynthesis